Cardiolipin synthase (gene CRLS1, UniProt Q9UJA2, HMDBP03379, locus 20p13-p12.3); also called CLS, Protein GCD10 homolog (part 7 of 79)

Organism: Homo sapiens

Pathways:
Cardiolipin Biosynthesis CL(18:0/22:5(7Z,10Z,13Z,16Z,19Z)/20:4(5Z,8Z,11Z,14Z)/20:4(5Z,8Z,11Z,14Z)) (SMP28353); Cardiolipin Biosynthesis CL(18:0/22:5(7Z,10Z,13Z,16Z,19Z)/20:4(5Z,8Z,11Z,14Z)/22:5(4Z,7Z,10Z,13Z,16Z)) (SMP28354); Cardiolipin Biosynthesis CL(18:0/22:5(7Z,10Z,13Z,16Z,19Z)/20:4(5Z,8Z,11Z,14Z)/22:5(7Z,10Z,13Z,16Z,19Z)) (SMP28355); Cardiolipin Biosynthesis CL(18:0/22:5(7Z,10Z,13Z,16Z,19Z)/22:5(4Z,7Z,10Z,13Z,16Z)/16:0) (SMP28356); Cardiolipin Biosynthesis CL(18:0/22:5(7Z,10Z,13Z,16Z,19Z)/22:5(4Z,7Z,10Z,13Z,16Z)/16:1(9Z)) (SMP28357); Cardiolipin Biosynthesis CL(18:0/22:5(7Z,10Z,13Z,16Z,19Z)/22:5(4Z,7Z,10Z,13Z,16Z)/18:0) (SMP28358); Cardiolipin Biosynthesis CL(18:0/22:5(7Z,10Z,13Z,16Z,19Z)/22:5(4Z,7Z,10Z,13Z,16Z)/18:1(11Z)) (SMP28359); Cardiolipin Biosynthesis CL(18:0/22:5(7Z,10Z,13Z,16Z,19Z)/22:5(4Z,7Z,10Z,13Z,16Z)/18:1(9Z)) (SMP28360); Cardiolipin Biosynthesis CL(18:0/22:5(7Z,10Z,13Z,16Z,19Z)/22:5(4Z,7Z,10Z,13Z,16Z)/18:2(9Z,12Z)) (SMP28361); Cardiolipin Biosynthesis CL(18:0/22:5(7Z,10Z,13Z,16Z,19Z)/22:5(4Z,7Z,10Z,13Z,16Z)/20:4(5Z,8Z,11Z,14Z)) (SMP28362); Cardiolipin Biosynthesis CL(18:0/22:5(7Z,10Z,13Z,16Z,19Z)/22:5(4Z,7Z,10Z,13Z,16Z)/22:5(4Z,7Z,10Z,13Z,16Z)) (SMP28363); Cardiolipin Biosynthesis CL(18:0/22:5(7Z,10Z,13Z,16Z,19Z)/22:5(4Z,7Z,10Z,13Z,16Z)/22:5(7Z,10Z,13Z,16Z,19Z)) (SMP28364); Cardiolipin Biosynthesis CL(18:0/22:5(7Z,10Z,13Z,16Z,19Z)/22:5(4Z,7Z,10Z,13Z,16Z)/22:6(4Z,7Z,10Z,13Z,16Z,19Z)) (SMP28365); Cardiolipin Biosynthesis CL(18:0/22:5(7Z,10Z,13Z,16Z,19Z)/22:5(7Z,10Z,13Z,16Z,19Z)/16:0) (SMP28366); Cardiolipin Biosynthesis CL(18:0/22:5(7Z,10Z,13Z,16Z,19Z)/22:5(7Z,10Z,13Z,16Z,19Z)/16:1(9Z)) (SMP28367); Cardiolipin Biosynthesis CL(18:0/22:5(7Z,10Z,13Z,16Z,19Z)/22:5(7Z,10Z,13Z,16Z,19Z)/18:0) (SMP28368); Cardiolipin Biosynthesis CL(18:0/22:5(7Z,10Z,13Z,16Z,19Z)/22:5(7Z,10Z,13Z,16Z,19Z)/18:1(11Z)) (SMP28369); Cardiolipin Biosynthesis CL(18:0/22:5(7Z,10Z,13Z,16Z,19Z)/22:5(7Z,10Z,13Z,16Z,19Z)/18:1(9Z)) (SMP28370); Cardiolipin Biosynthesis CL(18:0/22:5(7Z,10Z,13Z,16Z,19Z)/22:5(7Z,10Z,13Z,16Z,19Z)/18:2(9Z,12Z)) (SMP28371); Cardiolipin Biosynthesis CL(18:0/22:5(7Z,10Z,13Z,16Z,19Z)/22:5(7Z,10Z,13Z,16Z,19Z)/20:4(5Z,8Z,11Z,14Z)) (SMP28372); Cardiolipin Biosynthesis CL(18:0/22:5(7Z,10Z,13Z,16Z,19Z)/22:5(7Z,10Z,13Z,16Z,19Z)/22:5(4Z,7Z,10Z,13Z,16Z)) (SMP28373); Cardiolipin Biosynthesis CL(18:0/22:5(7Z,10Z,13Z,16Z,19Z)/22:5(7Z,10Z,13Z,16Z,19Z)/22:5(7Z,10Z,13Z,16Z,19Z)) (SMP28374); Cardiolipin Biosynthesis CL(18:0/22:5(7Z,10Z,13Z,16Z,19Z)/22:5(7Z,10Z,13Z,16Z,19Z)/22:6(4Z,7Z,10Z,13Z,16Z,19Z)) (SMP28375); Cardiolipin Biosynthesis CL(18:0/22:5(7Z,10Z,13Z,16Z,19Z)/22:6(4Z,7Z,10Z,13Z,16Z,19Z)/18:0) (SMP28376); Cardiolipin Biosynthesis CL(18:0/22:5(7Z,10Z,13Z,16Z,19Z)/22:6(4Z,7Z,10Z,13Z,16Z,19Z)/22:5(4Z,7Z,10Z,13Z,16Z)) (SMP28377); Cardiolipin Biosynthesis CL(18:0/22:5(7Z,10Z,13Z,16Z,19Z)/22:6(4Z,7Z,10Z,13Z,16Z,19Z)/22:5(7Z,10Z,13Z,16Z,19Z)) (SMP28378); Cardiolipin Biosynthesis CL(18:0/22:5(7Z,10Z,13Z,16Z,19Z)/22:6(4Z,7Z,10Z,13Z,16Z,19Z)/22:6(4Z,7Z,10Z,13Z,16Z,19Z)) (SMP28379); Cardiolipin Biosynthesis CL(18:0/22:6(4Z,7Z,10Z,13Z,16Z,19Z)/16:1(9Z)/16:1(9Z)) (SMP28380); Cardiolipin Biosynthesis CL(18:0/22:6(4Z,7Z,10Z,13Z,16Z,19Z)/16:1(9Z)/18:0) (SMP28381); Cardiolipin Biosynthesis CL(18:0/22:6(4Z,7Z,10Z,13Z,16Z,19Z)/16:1(9Z)/22:6(4Z,7Z,10Z,13Z,16Z,19Z)) (SMP28382); Cardiolipin Biosynthesis CL(18:0/22:6(4Z,7Z,10Z,13Z,16Z,19Z)/18:0/22:6(4Z,7Z,10Z,13Z,16Z,19Z)) (SMP28383); Cardiolipin Biosynthesis CL(18:0/22:6(4Z,7Z,10Z,13Z,16Z,19Z)/18:1(11Z)/18:0) (SMP28384); Cardiolipin Biosynthesis CL(18:0/22:6(4Z,7Z,10Z,13Z,16Z,19Z)/18:1(11Z)/18:1(11Z)) (SMP28385); Cardiolipin Biosynthesis CL(18:0/22:6(4Z,7Z,10Z,13Z,16Z,19Z)/18:1(11Z)/18:1(9Z)) (SMP28386); Cardiolipin Biosynthesis CL(18:0/22:6(4Z,7Z,10Z,13Z,16Z,19Z)/18:1(11Z)/22:6(4Z,7Z,10Z,13Z,16Z,19Z)) (SMP28387); Cardiolipin Biosynthesis CL(18:0/22:6(4Z,7Z,10Z,13Z,16Z,19Z)/18:1(9Z)/18:0) (SMP28388); Cardiolipin Biosynthesis CL(18:0/22:6(4Z,7Z,10Z,13Z,16Z,19Z)/18:1(9Z)/18:1(11Z)) (SMP28389); Cardiolipin Biosynthesis CL(18:0/22:6(4Z,7Z,10Z,13Z,16Z,19Z)/18:1(9Z)/18:1(9Z)) (SMP28390); Cardiolipin Biosynthesis CL(18:0/22:6(4Z,7Z,10Z,13Z,16Z,19Z)/18:1(9Z)/22:6(4Z,7Z,10Z,13Z,16Z,19Z)) (SMP28391); Cardiolipin Biosynthesis CL(18:0/22:6(4Z,7Z,10Z,13Z,16Z,19Z)/18:2(9Z,12Z)/18:0) (SMP28392); Cardiolipin Biosynthesis CL(18:0/22:6(4Z,7Z,10Z,13Z,16Z,19Z)/18:2(9Z,12Z)/18:2(9Z,12Z)) (SMP28393); Cardiolipin Biosynthesis CL(18:0/22:6(4Z,7Z,10Z,13Z,16Z,19Z)/18:2(9Z,12Z)/22:6(4Z,7Z,10Z,13Z,16Z,19Z)) (SMP28394); Cardiolipin Biosynthesis CL(18:0/22:6(4Z,7Z,10Z,13Z,16Z,19Z)/20:4(5Z,8Z,11Z,14Z)/18:0) (SMP28395); Cardiolipin Biosynthesis CL(18:0/22:6(4Z,7Z,10Z,13Z,16Z,19Z)/20:4(5Z,8Z,11Z,14Z)/20:4(5Z,8Z,11Z,14Z)) (SMP28396); Cardiolipin Biosynthesis CL(18:0/22:6(4Z,7Z,10Z,13Z,16Z,19Z)/20:4(5Z,8Z,11Z,14Z)/22:6(4Z,7Z,10Z,13Z,16Z,19Z)) (SMP28397); Cardiolipin Biosynthesis CL(18:0/22:6(4Z,7Z,10Z,13Z,16Z,19Z)/22:5(4Z,7Z,10Z,13Z,16Z)/18:0) (SMP28398); Cardiolipin Biosynthesis CL(18:0/22:6(4Z,7Z,10Z,13Z,16Z,19Z)/22:5(4Z,7Z,10Z,13Z,16Z)/22:5(4Z,7Z,10Z,13Z,16Z)) (SMP28399); Cardiolipin Biosynthesis CL(18:0/22:6(4Z,7Z,10Z,13Z,16Z,19Z)/22:5(4Z,7Z,10Z,13Z,16Z)/22:5(7Z,10Z,13Z,16Z,19Z)) (SMP28400); Cardiolipin Biosynthesis CL(18:0/22:6(4Z,7Z,10Z,13Z,16Z,19Z)/22:5(4Z,7Z,10Z,13Z,16Z)/22:6(4Z,7Z,10Z,13Z,16Z,19Z)) (SMP28401); Cardiolipin Biosynthesis CL(18:0/22:6(4Z,7Z,10Z,13Z,16Z,19Z)/22:5(7Z,10Z,13Z,16Z,19Z)/18:0) (SMP28402); Cardiolipin Biosynthesis CL(18:0/22:6(4Z,7Z,10Z,13Z,16Z,19Z)/22:5(7Z,10Z,13Z,16Z,19Z)/22:5(4Z,7Z,10Z,13Z,16Z)) (SMP28403); Cardiolipin Biosynthesis CL(18:0/22:6(4Z,7Z,10Z,13Z,16Z,19Z)/22:5(7Z,10Z,13Z,16Z,19Z)/22:5(7Z,10Z,13Z,16Z,19Z)) (SMP28404); Cardiolipin Biosynthesis CL(18:0/22:6(4Z,7Z,10Z,13Z,16Z,19Z)/22:5(7Z,10Z,13Z,16Z,19Z)/22:6(4Z,7Z,10Z,13Z,16Z,19Z)) (SMP28405); Cardiolipin Biosynthesis CL(18:0/22:6(4Z,7Z,10Z,13Z,16Z,19Z)/22:6(4Z,7Z,10Z,13Z,16Z,19Z)/16:0) (SMP28406); Cardiolipin Biosynthesis CL(18:0/22:6(4Z,7Z,10Z,13Z,16Z,19Z)/22:6(4Z,7Z,10Z,13Z,16Z,19Z)/16:1(9Z)) (SMP28407); Cardiolipin Biosynthesis CL(18:0/22:6(4Z,7Z,10Z,13Z,16Z,19Z)/22:6(4Z,7Z,10Z,13Z,16Z,19Z)/18:0) (SMP28408); Cardiolipin Biosynthesis CL(18:0/22:6(4Z,7Z,10Z,13Z,16Z,19Z)/22:6(4Z,7Z,10Z,13Z,16Z,19Z)/18:1(11Z)) (SMP28409); Cardiolipin Biosynthesis CL(18:0/22:6(4Z,7Z,10Z,13Z,16Z,19Z)/22:6(4Z,7Z,10Z,13Z,16Z,19Z)/18:1(9Z)) (SMP28410); Cardiolipin Biosynthesis CL(18:0/22:6(4Z,7Z,10Z,13Z,16Z,19Z)/22:6(4Z,7Z,10Z,13Z,16Z,19Z)/18:2(9Z,12Z)) (SMP28411); Cardiolipin Biosynthesis CL(18:0/22:6(4Z,7Z,10Z,13Z,16Z,19Z)/22:6(4Z,7Z,10Z,13Z,16Z,19Z)/20:4(5Z,8Z,11Z,14Z)) (SMP28412); Cardiolipin Biosynthesis CL(18:0/22:6(4Z,7Z,10Z,13Z,16Z,19Z)/22:6(4Z,7Z,10Z,13Z,16Z,19Z)/22:5(4Z,7Z,10Z,13Z,16Z)) (SMP28413); Cardiolipin Biosynthesis CL(18:0/22:6(4Z,7Z,10Z,13Z,16Z,19Z)/22:6(4Z,7Z,10Z,13Z,16Z,19Z)/22:5(7Z,10Z,13Z,16Z,19Z)) (SMP28414); Cardiolipin Biosynthesis CL(18:0/22:6(4Z,7Z,10Z,13Z,16Z,19Z)/22:6(4Z,7Z,10Z,13Z,16Z,19Z)/22:6(4Z,7Z,10Z,13Z,16Z,19Z)) (SMP28415); Cardiolipin Biosynthesis CL(18:1(11Z)/16:0/18:1(11Z)/16:0) (SMP28416); Cardiolipin Biosynthesis CL(18:1(11Z)/16:0/18:1(11Z)/16:1(9Z)) (SMP28417); Cardiolipin Biosynthesis CL(18:1(11Z)/16:0/18:1(11Z)/18:0) (SMP28418); Cardiolipin Biosynthesis CL(18:1(11Z)/16:0/18:1(11Z)/18:1(11Z)) (SMP28419); Cardiolipin Biosynthesis CL(18:1(11Z)/16:0/18:1(11Z)/18:1(9Z)) (SMP28420); Cardiolipin Biosynthesis CL(18:1(11Z)/16:0/18:1(11Z)/18:2(9Z,12Z)) (SMP28421); Cardiolipin Biosynthesis CL(18:1(11Z)/16:0/18:1(11Z)/20:4(5Z,8Z,11Z,14Z)) (SMP28422); Cardiolipin Biosynthesis CL(18:1(11Z)/16:0/18:1(11Z)/22:5(4Z,7Z,10Z,13Z,16Z)) (SMP28423); Cardiolipin Biosynthesis CL(18:1(11Z)/16:0/18:1(11Z)/22:5(7Z,10Z,13Z,16Z,19Z)) (SMP28424); Cardiolipin Biosynthesis CL(18:1(11Z)/16:0/18:1(11Z)/22:6(4Z,7Z,10Z,13Z,16Z,19Z)) (SMP28425); Cardiolipin Biosynthesis CL(18:1(11Z)/16:0/18:1(9Z)/16:0) (SMP28426); Cardiolipin Biosynthesis CL(18:1(11Z)/16:0/18:1(9Z)/16:1(9Z)) (SMP28427); Cardiolipin Biosynthesis CL(18:1(11Z)/16:0/18:1(9Z)/18:0) (SMP28428); Cardiolipin Biosynthesis CL(18:1(11Z)/16:0/18:1(9Z)/18:1(11Z)) (SMP28429); Cardiolipin Biosynthesis CL(18:1(11Z)/16:0/18:1(9Z)/18:1(9Z)) (SMP28430); Cardiolipin Biosynthesis CL(18:1(11Z)/16:0/18:1(9Z)/18:2(9Z,12Z)) (SMP28431); Cardiolipin Biosynthesis CL(18:1(11Z)/16:0/18:1(9Z)/20:4(5Z,8Z,11Z,14Z)) (SMP28432); Cardiolipin Biosynthesis CL(18:1(11Z)/16:0/18:1(9Z)/22:5(4Z,7Z,10Z,13Z,16Z)) (SMP28433); Cardiolipin Biosynthesis CL(18:1(11Z)/16:0/18:1(9Z)/22:5(7Z,10Z,13Z,16Z,19Z)) (SMP28434); Cardiolipin Biosynthesis CL(18:1(11Z)/16:0/18:1(9Z)/22:6(4Z,7Z,10Z,13Z,16Z,19Z)) (SMP28435); Cardiolipin Biosynthesis CL(18:1(11Z)/16:0/18:2(9Z,12Z)/16:0) (SMP28436); Cardiolipin Biosynthesis CL(18:1(11Z)/16:0/18:2(9Z,12Z)/18:1(11Z)) (SMP28437); Cardiolipin Biosynthesis CL(18:1(11Z)/16:0/18:2(9Z,12Z)/18:1(9Z)) (SMP28438); Cardiolipin Biosynthesis CL(18:1(11Z)/16:0/18:2(9Z,12Z)/18:2(9Z,12Z)) (SMP28439); Cardiolipin Biosynthesis CL(18:1(11Z)/16:0/20:4(5Z,8Z,11Z,14Z)/16:0) (SMP28440); Cardiolipin Biosynthesis CL(18:1(11Z)/16:0/20:4(5Z,8Z,11Z,14Z)/18:1(11Z)) (SMP28441); Cardiolipin Biosynthesis CL(18:1(11Z)/16:0/20:4(5Z,8Z,11Z,14Z)/18:1(9Z)) (SMP28442); Cardiolipin Biosynthesis CL(18:1(11Z)/16:0/20:4(5Z,8Z,11Z,14Z)/20:4(5Z,8Z,11Z,14Z)) (SMP28443); Cardiolipin Biosynthesis CL(18:1(11Z)/16:0/22:5(4Z,7Z,10Z,13Z,16Z)/16:0) (SMP28444); Cardiolipin Biosynthesis CL(18:1(11Z)/16:0/22:5(4Z,7Z,10Z,13Z,16Z)/18:1(11Z)) (SMP28445); Cardiolipin Biosynthesis CL(18:1(11Z)/16:0/22:5(4Z,7Z,10Z,13Z,16Z)/18:1(9Z)) (SMP28446); Cardiolipin Biosynthesis CL(18:1(11Z)/16:0/22:5(4Z,7Z,10Z,13Z,16Z)/22:5(4Z,7Z,10Z,13Z,16Z)) (SMP28447); Cardiolipin Biosynthesis CL(18:1(11Z)/16:0/22:5(4Z,7Z,10Z,13Z,16Z)/22:5(7Z,10Z,13Z,16Z,19Z)) (SMP28448); Cardiolipin Biosynthesis CL(18:1(11Z)/16:0/22:5(7Z,10Z,13Z,16Z,19Z)/16:0) (SMP28449); Cardiolipin Biosynthesis CL(18:1(11Z)/16:0/22:5(7Z,10Z,13Z,16Z,19Z)/18:1(11Z)) (SMP28450); Cardiolipin Biosynthesis CL(18:1(11Z)/16:0/22:5(7Z,10Z,13Z,16Z,19Z)/18:1(9Z)) (SMP28451); Cardiolipin Biosynthesis CL(18:1(11Z)/16:0/22:5(7Z,10Z,13Z,16Z,19Z)/22:5(4Z,7Z,10Z,13Z,16Z)) (SMP28452); Cardiolipin Biosynthesis CL(18:1(11Z)/16:0/22:5(7Z,10Z,13Z,16Z,19Z)/22:5(7Z,10Z,13Z,16Z,19Z)) (SMP28453); Cardiolipin Biosynthesis CL(18:1(11Z)/16:0/22:6(4Z,7Z,10Z,13Z,16Z,19Z)/16:0) (SMP28454); Cardiolipin Biosynthesis CL(18:1(11Z)/16:0/22:6(4Z,7Z,10Z,13Z,16Z,19Z)/18:1(11Z)) (SMP28455); Cardiolipin Biosynthesis CL(18:1(11Z)/16:0/22:6(4Z,7Z,10Z,13Z,16Z,19Z)/18:1(9Z)) (SMP28456); Cardiolipin Biosynthesis CL(18:1(11Z)/16:0/22:6(4Z,7Z,10Z,13Z,16Z,19Z)/22:6(4Z,7Z,10Z,13Z,16Z,19Z)) (SMP28457); Cardiolipin Biosynthesis CL(18:1(11Z)/16:1(9Z)/18:1(11Z)/16:1(9Z)) (SMP28458); Cardiolipin Biosynthesis CL(18:1(11Z)/16:1(9Z)/18:1(11Z)/18:1(11Z)) (SMP28459); Cardiolipin Biosynthesis CL(18:1(11Z)/16:1(9Z)/18:1(11Z)/18:1(9Z)) (SMP28460); Cardiolipin Biosynthesis CL(18:1(11Z)/16:1(9Z)/18:1(11Z)/18:2(9Z,12Z)) (SMP28461); Cardiolipin Biosynthesis CL(18:1(11Z)/16:1(9Z)/18:1(11Z)/20:4(5Z,8Z,11Z,14Z)) (SMP28462); Cardiolipin Biosynthesis CL(18:1(11Z)/16:1(9Z)/18:1(11Z)/22:5(4Z,7Z,10Z,13Z,16Z)) (SMP28463); Cardiolipin Biosynthesis CL(18:1(11Z)/16:1(9Z)/18:1(11Z)/22:5(7Z,10Z,13Z,16Z,19Z)) (SMP28464); Cardiolipin Biosynthesis CL(18:1(11Z)/16:1(9Z)/18:1(11Z)/22:6(4Z,7Z,10Z,13Z,16Z,19Z)) (SMP28465); Cardiolipin Biosynthesis CL(18:1(11Z)/16:1(9Z)/18:1(9Z)/16:0) (SMP28466); Cardiolipin Biosynthesis CL(18:1(11Z)/16:1(9Z)/18:1(9Z)/16:1(9Z)) (SMP28467); Cardiolipin Biosynthesis CL(18:1(11Z)/16:1(9Z)/18:1(9Z)/18:0) (SMP28468); Cardiolipin Biosynthesis CL(18:1(11Z)/16:1(9Z)/18:1(9Z)/18:1(11Z)) (SMP28469); Cardiolipin Biosynthesis CL(18:1(11Z)/16:1(9Z)/18:1(9Z)/18:1(9Z)) (SMP28470); Cardiolipin Biosynthesis CL(18:1(11Z)/16:1(9Z)/18:1(9Z)/18:2(9Z,12Z)) (SMP28471); Cardiolipin Biosynthesis CL(18:1(11Z)/16:1(9Z)/18:1(9Z)/20:4(5Z,8Z,11Z,14Z)) (SMP28472); Cardiolipin Biosynthesis CL(18:1(11Z)/16:1(9Z)/18:1(9Z)/22:5(4Z,7Z,10Z,13Z,16Z)) (SMP28473); Cardiolipin Biosynthesis CL(18:1(11Z)/16:1(9Z)/18:1(9Z)/22:5(7Z,10Z,13Z,16Z,19Z)) (SMP28474); Cardiolipin Biosynthesis CL(18:1(11Z)/16:1(9Z)/18:1(9Z)/22:6(4Z,7Z,10Z,13Z,16Z,19Z)) (SMP28475); Cardiolipin Biosynthesis CL(18:1(11Z)/16:1(9Z)/18:2(9Z,12Z)/16:1(9Z)) (SMP28476); Cardiolipin Biosynthesis CL(18:1(11Z)/16:1(9Z)/18:2(9Z,12Z)/18:1(11Z)) (SMP28477); Cardiolipin Biosynthesis CL(18:1(11Z)/16:1(9Z)/18:2(9Z,12Z)/18:1(9Z)) (SMP28478); Cardiolipin Biosynthesis CL(18:1(11Z)/16:1(9Z)/18:2(9Z,12Z)/18:2(9Z,12Z)) (SMP28479); Cardiolipin Biosynthesis CL(18:1(11Z)/16:1(9Z)/20:4(5Z,8Z,11Z,14Z)/16:1(9Z)) (SMP28480); Cardiolipin Biosynthesis CL(18:1(11Z)/16:1(9Z)/20:4(5Z,8Z,11Z,14Z)/18:1(11Z)) (SMP28481); Cardiolipin Biosynthesis CL(18:1(11Z)/16:1(9Z)/20:4(5Z,8Z,11Z,14Z)/18:1(9Z)) (SMP28482); Cardiolipin Biosynthesis CL(18:1(11Z)/16:1(9Z)/20:4(5Z,8Z,11Z,14Z)/20:4(5Z,8Z,11Z,14Z)) (SMP28483); Cardiolipin Biosynthesis CL(18:1(11Z)/16:1(9Z)/22:5(4Z,7Z,10Z,13Z,16Z)/16:1(9Z)) (SMP28484); Cardiolipin Biosynthesis CL(18:1(11Z)/16:1(9Z)/22:5(4Z,7Z,10Z,13Z,16Z)/18:1(11Z)) (SMP28485); Cardiolipin Biosynthesis CL(18:1(11Z)/16:1(9Z)/22:5(4Z,7Z,10Z,13Z,16Z)/18:1(9Z)) (SMP28486); Cardiolipin Biosynthesis CL(18:1(11Z)/16:1(9Z)/22:5(4Z,7Z,10Z,13Z,16Z)/22:5(4Z,7Z,10Z,13Z,16Z)) (SMP28487); Cardiolipin Biosynthesis CL(18:1(11Z)/16:1(9Z)/22:5(4Z,7Z,10Z,13Z,16Z)/22:5(7Z,10Z,13Z,16Z,19Z)) (SMP28488); Cardiolipin Biosynthesis CL(18:1(11Z)/16:1(9Z)/22:5(7Z,10Z,13Z,16Z,19Z)/16:1(9Z)) (SMP28489); Cardiolipin Biosynthesis CL(18:1(11Z)/16:1(9Z)/22:5(7Z,10Z,13Z,16Z,19Z)/18:1(11Z)) (SMP28490); Cardiolipin Biosynthesis CL(18:1(11Z)/16:1(9Z)/22:5(7Z,10Z,13Z,16Z,19Z)/18:1(9Z)) (SMP28491); Cardiolipin Biosynthesis CL(18:1(11Z)/16:1(9Z)/22:5(7Z,10Z,13Z,16Z,19Z)/22:5(4Z,7Z,10Z,13Z,16Z)) (SMP28492); Cardiolipin Biosynthesis CL(18:1(11Z)/16:1(9Z)/22:5(7Z,10Z,13Z,16Z,19Z)/22:5(7Z,10Z,13Z,16Z,19Z)) (SMP28493); Cardiolipin Biosynthesis CL(18:1(11Z)/16:1(9Z)/22:6(4Z,7Z,10Z,13Z,16Z,19Z)/16:1(9Z)) (SMP28494); Cardiolipin Biosynthesis CL(18:1(11Z)/16:1(9Z)/22:6(4Z,7Z,10Z,13Z,16Z,19Z)/18:1(11Z)) (SMP28495); Cardiolipin Biosynthesis CL(18:1(11Z)/16:1(9Z)/22:6(4Z,7Z,10Z,13Z,16Z,19Z)/18:1(9Z)) (SMP28496); Cardiolipin Biosynthesis CL(18:1(11Z)/16:1(9Z)/22:6(4Z,7Z,10Z,13Z,16Z,19Z)/22:6(4Z,7Z,10Z,13Z,16Z,19Z)) (SMP28497); Cardiolipin Biosynthesis CL(18:1(11Z)/18:0/18:1(11Z)/16:1(9Z)) (SMP28498); Cardiolipin Biosynthesis CL(18:1(11Z)/18:0/18:1(11Z)/18:0) (SMP28499); Cardiolipin Biosynthesis CL(18:1(11Z)/18:0/18:1(11Z)/18:1(11Z)) (SMP28500); Cardiolipin Biosynthesis CL(18:1(11Z)/18:0/18:1(11Z)/18:1(9Z)) (SMP28501); Cardiolipin Biosynthesis CL(18:1(11Z)/18:0/18:1(11Z)/18:2(9Z,12Z)) (SMP28502); Cardiolipin Biosynthesis CL(18:1(11Z)/18:0/18:1(11Z)/20:4(5Z,8Z,11Z,14Z)) (SMP28503); Cardiolipin Biosynthesis CL(18:1(11Z)/18:0/18:1(11Z)/22:5(4Z,7Z,10Z,13Z,16Z)) (SMP28504); Cardiolipin Biosynthesis CL(18:1(11Z)/18:0/18:1(11Z)/22:5(7Z,10Z,13Z,16Z,19Z)) (SMP28505); Cardiolipin Biosynthesis CL(18:1(11Z)/18:0/18:1(11Z)/22:6(4Z,7Z,10Z,13Z,16Z,19Z)) (SMP28506); Cardiolipin Biosynthesis CL(18:1(11Z)/18:0/18:1(9Z)/16:0) (SMP28507); Cardiolipin Biosynthesis CL(18:1(11Z)/18:0/18:1(9Z)/16:1(9Z)) (SMP28508); Cardiolipin Biosynthesis CL(18:1(11Z)/18:0/18:1(9Z)/18:0) (SMP28509); Cardiolipin Biosynthesis CL(18:1(11Z)/18:0/18:1(9Z)/18:1(11Z)) (SMP28510); Cardiolipin Biosynthesis CL(18:1(11Z)/18:0/18:1(9Z)/18:1(9Z)) (SMP28511); Cardiolipin Biosynthesis CL(18:1(11Z)/18:0/18:1(9Z)/18:2(9Z,12Z)) (SMP28512); Cardiolipin Biosynthesis CL(18:1(11Z)/18:0/18:1(9Z)/20:4(5Z,8Z,11Z,14Z)) (SMP28513); Cardiolipin Biosynthesis CL(18:1(11Z)/18:0/18:1(9Z)/22:5(4Z,7Z,10Z,13Z,16Z)) (SMP28514); Cardiolipin Biosynthesis CL(18:1(11Z)/18:0/18:1(9Z)/22:5(7Z,10Z,13Z,16Z,19Z)) (SMP28515); Cardiolipin Biosynthesis CL(18:1(11Z)/18:0/18:1(9Z)/22:6(4Z,7Z,10Z,13Z,16Z,19Z)) (SMP28516); Cardiolipin Biosynthesis CL(18:1(11Z)/18:0/18:2(9Z,12Z)/18:0) (SMP28517); Cardiolipin Biosynthesis CL(18:1(11Z)/18:0/18:2(9Z,12Z)/18:1(11Z)) (SMP28518); Cardiolipin Biosynthesis CL(18:1(11Z)/18:0/18:2(9Z,12Z)/18:1(9Z)) (SMP28519); Cardiolipin Biosynthesis CL(18:1(11Z)/18:0/18:2(9Z,12Z)/18:2(9Z,12Z)) (SMP28520); Cardiolipin Biosynthesis CL(18:1(11Z)/18:0/20:4(5Z,8Z,11Z,14Z)/18:0) (SMP28521); Cardiolipin Biosynthesis CL(18:1(11Z)/18:0/20:4(5Z,8Z,11Z,14Z)/18:1(11Z)) (SMP28522); Cardiolipin Biosynthesis CL(18:1(11Z)/18:0/20:4(5Z,8Z,11Z,14Z)/18:1(9Z)) (SMP28523); Cardiolipin Biosynthesis CL(18:1(11Z)/18:0/20:4(5Z,8Z,11Z,14Z)/20:4(5Z,8Z,11Z,14Z)) (SMP28524); Cardiolipin Biosynthesis CL(18:1(11Z)/18:0/22:5(4Z,7Z,10Z,13Z,16Z)/18:0) (SMP28525); Cardiolipin Biosynthesis CL(18:1(11Z)/18:0/22:5(4Z,7Z,10Z,13Z,16Z)/18:1(11Z)) (SMP28526); Cardiolipin Biosynthesis CL(18:1(11Z)/18:0/22:5(4Z,7Z,10Z,13Z,16Z)/18:1(9Z)) (SMP28527); Cardiolipin Biosynthesis CL(18:1(11Z)/18:0/22:5(4Z,7Z,10Z,13Z,16Z)/22:5(4Z,7Z,10Z,13Z,16Z)) (SMP28528); Cardiolipin Biosynthesis CL(18:1(11Z)/18:0/22:5(4Z,7Z,10Z,13Z,16Z)/22:5(7Z,10Z,13Z,16Z,19Z)) (SMP28529); Cardiolipin Biosynthesis CL(18:1(11Z)/18:0/22:5(7Z,10Z,13Z,16Z,19Z)/18:0) (SMP28530); Cardiolipin Biosynthesis CL(18:1(11Z)/18:0/22:5(7Z,10Z,13Z,16Z,19Z)/18:1(11Z)) (SMP28531); Cardiolipin Biosynthesis CL(18:1(11Z)/18:0/22:5(7Z,10Z,13Z,16Z,19Z)/18:1(9Z)) (SMP28532); Cardiolipin Biosynthesis CL(18:1(11Z)/18:0/22:5(7Z,10Z,13Z,16Z,19Z)/22:5(4Z,7Z,10Z,13Z,16Z)) (SMP28533); Cardiolipin Biosynthesis CL(18:1(11Z)/18:0/22:5(7Z,10Z,13Z,16Z,19Z)/22:5(7Z,10Z,13Z,16Z,19Z)) (SMP28534); Cardiolipin Biosynthesis CL(18:1(11Z)/18:0/22:6(4Z,7Z,10Z,13Z,16Z,19Z)/18:0) (SMP28535); Cardiolipin Biosynthesis CL(18:1(11Z)/18:0/22:6(4Z,7Z,10Z,13Z,16Z,19Z)/18:1(11Z)) (SMP28536); Cardiolipin Biosynthesis CL(18:1(11Z)/18:0/22:6(4Z,7Z,10Z,13Z,16Z,19Z)/18:1(9Z)) (SMP28537); Cardiolipin Biosynthesis CL(18:1(11Z)/18:0/22:6(4Z,7Z,10Z,13Z,16Z,19Z)/22:6(4Z,7Z,10Z,13Z,16Z,19Z)) (SMP28538); Cardiolipin Biosynthesis CL(18:1(11Z)/18:1(11Z)/18:1(11Z)/18:1(11Z)) (SMP28539); Cardiolipin Biosynthesis CL(18:1(11Z)/18:1(11Z)/18:1(11Z)/18:1(9Z)) (SMP28540); Cardiolipin Biosynthesis CL(18:1(11Z)/18:1(11Z)/18:1(11Z)/18:2(9Z,12Z)) (SMP28541); Cardiolipin Biosynthesis CL(18:1(11Z)/18:1(11Z)/18:1(11Z)/20:4(5Z,8Z,11Z,14Z)) (SMP28542); Cardiolipin Biosynthesis CL(18:1(11Z)/18:1(11Z)/18:1(11Z)/22:5(4Z,7Z,10Z,13Z,16Z)) (SMP28543); Cardiolipin Biosynthesis CL(18:1(11Z)/18:1(11Z)/18:1(11Z)/22:5(7Z,10Z,13Z,16Z,19Z)) (SMP28544); Cardiolipin Biosynthesis CL(18:1(11Z)/18:1(11Z)/18:1(11Z)/22:6(4Z,7Z,10Z,13Z,16Z,19Z)) (SMP28545); Cardiolipin Biosynthesis CL(18:1(11Z)/18:1(11Z)/18:1(9Z)/16:0) (SMP28546); Cardiolipin Biosynthesis CL(18:1(11Z)/18:1(11Z)/18:1(9Z)/16:1(9Z)) (SMP28547); Cardiolipin Biosynthesis CL(18:1(11Z)/18:1(11Z)/18:1(9Z)/18:0) (SMP28548); Cardiolipin Biosynthesis CL(18:1(11Z)/18:1(11Z)/18:1(9Z)/18:1(11Z)) (SMP28549); Cardiolipin Biosynthesis CL(18:1(11Z)/18:1(11Z)/18:1(9Z)/18:1(9Z)) (SMP28550); Cardiolipin Biosynthesis CL(18:1(11Z)/18:1(11Z)/18:1(9Z)/18:2(9Z,12Z)) (SMP28551); Cardiolipin Biosynthesis CL(18:1(11Z)/18:1(11Z)/18:1(9Z)/20:4(5Z,8Z,11Z,14Z)) (SMP28552); Cardiolipin Biosynthesis CL(18:1(11Z)/18:1(11Z)/18:1(9Z)/22:5(4Z,7Z,10Z,13Z,16Z)) (SMP28553); Cardiolipin Biosynthesis CL(18:1(11Z)/18:1(11Z)/18:1(9Z)/22:5(7Z,10Z,13Z,16Z,19Z)) (SMP28554); Cardiolipin Biosynthesis CL(18:1(11Z)/18:1(11Z)/18:1(9Z)/22:6(4Z,7Z,10Z,13Z,16Z,19Z)) (SMP28555); Cardiolipin Biosynthesis CL(18:1(11Z)/18:1(11Z)/18:2(9Z,12Z)/16:0) (SMP28556); Cardiolipin Biosynthesis CL(18:1(11Z)/18:1(11Z)/18:2(9Z,12Z)/16:1(9Z)) (SMP28557); Cardiolipin Biosynthesis CL(18:1(11Z)/18:1(11Z)/18:2(9Z,12Z)/18:0) (SMP28558); Cardiolipin Biosynthesis CL(18:1(11Z)/18:1(11Z)/18:2(9Z,12Z)/18:1(11Z)) (SMP28559); Cardiolipin Biosynthesis CL(18:1(11Z)/18:1(11Z)/18:2(9Z,12Z)/18:1(9Z)) (SMP28560); Cardiolipin Biosynthesis CL(18:1(11Z)/18:1(11Z)/18:2(9Z,12Z)/18:2(9Z,12Z)) (SMP28561); Cardiolipin Biosynthesis CL(18:1(11Z)/18:1(11Z)/18:2(9Z,12Z)/20:4(5Z,8Z,11Z,14Z)) (SMP28562); Cardiolipin Biosynthesis CL(18:1(11Z)/18:1(11Z)/18:2(9Z,12Z)/22:5(4Z,7Z,10Z,13Z,16Z)) (SMP28563); Cardiolipin Biosynthesis CL(18:1(11Z)/18:1(11Z)/18:2(9Z,12Z)/22:5(7Z,10Z,13Z,16Z,19Z)) (SMP28564); Cardiolipin Biosynthesis CL(18:1(11Z)/18:1(11Z)/18:2(9Z,12Z)/22:6(4Z,7Z,10Z,13Z,16Z,19Z)) (SMP28565); Cardiolipin Biosynthesis CL(18:1(11Z)/18:1(11Z)/20:4(5Z,8Z,11Z,14Z)/16:0) (SMP28566); Cardiolipin Biosynthesis CL(18:1(11Z)/18:1(11Z)/20:4(5Z,8Z,11Z,14Z)/16:1(9Z)) (SMP28567); Cardiolipin Biosynthesis CL(18:1(11Z)/18:1(11Z)/20:4(5Z,8Z,11Z,14Z)/18:0) (SMP28568); Cardiolipin Biosynthesis CL(18:1(11Z)/18:1(11Z)/20:4(5Z,8Z,11Z,14Z)/18:1(11Z)) (SMP28569); Cardiolipin Biosynthesis CL(18:1(11Z)/18:1(11Z)/20:4(5Z,8Z,11Z,14Z)/18:1(9Z)) (SMP28570); Cardiolipin Biosynthesis CL(18:1(11Z)/18:1(11Z)/20:4(5Z,8Z,11Z,14Z)/18:2(9Z,12Z)) (SMP28571); Cardiolipin Biosynthesis CL(18:1(11Z)/18:1(11Z)/20:4(5Z,8Z,11Z,14Z)/20:4(5Z,8Z,11Z,14Z)) (SMP28572); Cardiolipin Biosynthesis CL(18:1(11Z)/18:1(11Z)/20:4(5Z,8Z,11Z,14Z)/22:5(4Z,7Z,10Z,13Z,16Z)) (SMP28573); Cardiolipin Biosynthesis CL(18:1(11Z)/18:1(11Z)/20:4(5Z,8Z,11Z,14Z)/22:5(7Z,10Z,13Z,16Z,19Z)) (SMP28574); Cardiolipin Biosynthesis CL(18:1(11Z)/18:1(11Z)/20:4(5Z,8Z,11Z,14Z)/22:6(4Z,7Z,10Z,13Z,16Z,19Z)) (SMP28575); Cardiolipin Biosynthesis CL(18:1(11Z)/18:1(11Z)/22:5(4Z,7Z,10Z,13Z,16Z)/16:0) (SMP28576); Cardiolipin Biosynthesis CL(18:1(11Z)/18:1(11Z)/22:5(4Z,7Z,10Z,13Z,16Z)/16:1(9Z)) (SMP28577); Cardiolipin Biosynthesis CL(18:1(11Z)/18:1(11Z)/22:5(4Z,7Z,10Z,13Z,16Z)/18:0) (SMP28578); Cardiolipin Biosynthesis CL(18:1(11Z)/18:1(11Z)/22:5(4Z,7Z,10Z,13Z,16Z)/18:1(11Z)) (SMP28579); Cardiolipin Biosynthesis CL(18:1(11Z)/18:1(11Z)/22:5(4Z,7Z,10Z,13Z,16Z)/18:1(9Z)) (SMP28580); Cardiolipin Biosynthesis CL(18:1(11Z)/18:1(11Z)/22:5(4Z,7Z,10Z,13Z,16Z)/18:2(9Z,12Z)) (SMP28581); Cardiolipin Biosynthesis CL(18:1(11Z)/18:1(11Z)/22:5(4Z,7Z,10Z,13Z,16Z)/20:4(5Z,8Z,11Z,14Z)) (SMP28582); Cardiolipin Biosynthesis CL(18:1(11Z)/18:1(11Z)/22:5(4Z,7Z,10Z,13Z,16Z)/22:5(4Z,7Z,10Z,13Z,16Z)) (SMP28583); Cardiolipin Biosynthesis CL(18:1(11Z)/18:1(11Z)/22:5(4Z,7Z,10Z,13Z,16Z)/22:5(7Z,10Z,13Z,16Z,19Z)) (SMP28584); Cardiolipin Biosynthesis CL(18:1(11Z)/18:1(11Z)/22:5(4Z,7Z,10Z,13Z,16Z)/22:6(4Z,7Z,10Z,13Z,16Z,19Z)) (SMP28585); Cardiolipin Biosynthesis CL(18:1(11Z)/18:1(11Z)/22:5(7Z,10Z,13Z,16Z,19Z)/16:0) (SMP28586); Cardiolipin Biosynthesis CL(18:1(11Z)/18:1(11Z)/22:5(7Z,10Z,13Z,16Z,19Z)/16:1(9Z)) (SMP28587); Cardiolipin Biosynthesis CL(18:1(11Z)/18:1(11Z)/22:5(7Z,10Z,13Z,16Z,19Z)/18:0) (SMP28588); Cardiolipin Biosynthesis CL(18:1(11Z)/18:1(11Z)/22:5(7Z,10Z,13Z,16Z,19Z)/18:1(11Z)) (SMP28589); Cardiolipin Biosynthesis CL(18:1(11Z)/18:1(11Z)/22:5(7Z,10Z,13Z,16Z,19Z)/18:1(9Z)) (SMP28590); Cardiolipin Biosynthesis CL(18:1(11Z)/18:1(11Z)/22:5(7Z,10Z,13Z,16Z,19Z)/18:2(9Z,12Z)) (SMP28591); Cardiolipin Biosynthesis CL(18:1(11Z)/18:1(11Z)/22:5(7Z,10Z,13Z,16Z,19Z)/20:4(5Z,8Z,11Z,14Z)) (SMP28592)